NT5011 (franciscozorrilla/melanie_screen_GEMs): Histidine metabolism
Organism: an organism or community that the file does not name
10 reactions and 13 genes.
The model file names no subsystems; reactions are grouped by the subsystem or pathway that their identifiers have in BiGG, VMH, KEGG or MetaCyc, so a group may be only a fragment of its pathway.

1. Allantoate amidinohydrolase  reversible, EC 3.5.3.4
   Allantoate + H2O ⇌ (-)-Ureidoglycolate + Urea  (cytosol)

2. 1-(5-phosphoribosyl)-5-[(5-phosphoribosylamino)methylideneamino)imidazole-4-carboxamide isomerase, EC 5.3.1.16
   1-(5-Phosphoribosyl)-5-[(5-phosphoribosylamino)methylideneamino]imidazole-4-carboxamide ⇌ 5-[(5-phospho-1-deoxyribulos-1-ylamino)methylideneamino]-1-(5-phosphoribosyl)imidazole-4-carboxamide  (cytosol)
   Genes: NZ_LR027880_1_2887

3. Imidazole-glycerol-3-phosphate synthase, EC 4.1.3.-
   L-Glutamine + 5-[(5-phospho-1-deoxyribulos-1-ylamino)methylideneamino]-1-(5-phosphoribosyl)imidazole-4-carboxamide → 5-Amino-1-(5-Phospho-D-ribosyl)imidazole-4-carboxamide + D-erythro-1-(Imidazol-4-yl)glycerol 3-phosphate + L-Glutamate + H+  (cytosol)
   Genes: NZ_LR027880_1_3075 or NZ_LR027880_1_3076 or NZ_LR027880_1_3646 or (NZ_LR027880_1_3075 and NZ_LR027880_1_3076)

4. Imidazoleglycerol-phosphate dehydratase, EC 4.2.1.19
   D-erythro-1-(Imidazol-4-yl)glycerol 3-phosphate → H2O + 3-(Imidazol-4-yl)-2-oxopropyl phosphate  (cytosol)
   Genes: NZ_LR027880_1_1856

5. Histidinol-phosphate transaminase, EC 2.6.1.9
   L-Glutamate + 3-(Imidazol-4-yl)-2-oxopropyl phosphate → 2-Oxoglutarate + L-Histidinol phosphate  (cytosol)
   Genes: NZ_LR027880_1_1171 or NZ_LR027880_1_3881

6. Histidinol-phosphatase, EC 3.1.3.15
   H2O + L-Histidinol phosphate → L-Histidinol + Phosphate  (cytosol)
   Genes: NZ_LR027880_1_1144 or NZ_LR027880_1_1253

7. Histidinol dehydrogenase, EC 1.1.1.23
   H2O + L-Histidinol + 2 NAD+ → 3 H+ + L-Histidine + 2 NADH  (cytosol)
   Genes: NZ_LR027880_1_1855

8. Phosphoribosylpyrophosphate synthetase, EC 2.7.6.1
   ATP + Alpha-D-Ribose 5-phosphate ⇌ AMP + H+ + 5-Phospho-alpha-D-ribose 1-diphosphate  (cytosol)
   Genes: NZ_LR027880_1_3415

9. ATP phosphoribosyltransferase, EC 2.4.2.17
   ATP + 5-Phospho-alpha-D-ribose 1-diphosphate → Diphosphate + 1-(5-Phosphoribosyl)-ATP  (cytosol)
   Genes: NZ_LR027880_1_1854

10. Phosphoribosyl-ATP pyrophosphatase, EC 3.6.1.31
   H2O + 1-(5-Phosphoribosyl)-ATP → H+ + Diphosphate + 1-(5-Phosphoribosyl)-AMP  (cytosol)
   Genes: NZ_LR027880_1_1857

Genes: NZ_LR027880_1_1854, NZ_LR027880_1_1855, NZ_LR027880_1_1144, NZ_LR027880_1_1253, NZ_LR027880_1_1171, NZ_LR027880_1_3881, NZ_LR027880_1_3075, NZ_LR027880_1_3076, NZ_LR027880_1_3646, NZ_LR027880_1_1856, NZ_LR027880_1_1857, NZ_LR027880_1_2887, NZ_LR027880_1_3415